Pathway: RNA polymerase - Streptococcus anginosus C1051
KEGG pathway sang03020
Organism: Streptococcus anginosus C1051 (Prokaryotes > Bacteria > Bacilli > Streptococcus)
Genes are placed on KEGG's reference pathway by orthology. The organism may not use every step.
Class: Genetic Information Processing > Transcription

## Genes
rpoB (SAIN_0186): DNA-directed RNA polymerase subunit beta [K03043; EC 2.7.7.6]
rpoC (SAIN_0187): DNA-directed RNA polymerase, subunit beta' [K03046; EC 2.7.7.6]
rpoA (SAIN_1673): DNA-directed RNA polymerase subunit alpha [K03040; EC 2.7.7.6]
rpoZ (SAIN_0397): DNA-directed RNA polymerase subunit omega [K03060; EC 2.7.7.6]
rpoE (SAIN_1460): DNA-directed RNA polymerase subunit delta [K03048]
